One subsystem of S52_minglc_871_04-11-2021 (andreas-wagner-uzh/community-assembly-2022), a genome-scale metabolic model of an organism or community that the file does not name: 15 reactions.
The model file names no subsystems; reactions are grouped by the subsystem or pathway that their identifiers have in BiGG, VMH, KEGG or MetaCyc, so a group may be only a fragment of its pathway.

reaction | equation | compartment | EC | gene rule | PMID
Creatinine amidohydrolase | H2O + Creatinine <-> Creatine | cytosol | - | - | -
trans-4-Hydroxy-L-proline 2-epimerase | trans-4-Hydroxy-L-proline <-> cis-4-Hydroxy-D-proline | cytosol | - | - | -
cis-4-Hydroxy-D-proline:oxygen oxidoreductase (deaminating) | O2 + cis-4-Hydroxy-D-proline -> H2O2 + 1-Pyrroline-4-hydroxy-2-carboxylate | cytosol | - | - | -
L-Arginine iminohydrolase | H2O + L-Arginine <-> NH3 + citr-L | cytosol | - | - | -
L-Arginine,NADPH:oxygen oxidoreductase (nitric-oxide-forming) | 3 NADPH + 4 O2 + 2 L-Arginine + 3 H+ <-> 4 H2O + 3 NADP + 2 citr-L + 2 no | cytosol | - | - | -
Putrescine:oxygen oxidoreductase (deaminating) | H2O + O2 + Putrescine -> NH3 + H2O2 + 4-Aminobutanal | cytosol | - | - | -
4-Aminobutyraldehyde:NAD+ oxidoreductase | H2O + NADP + 4-Aminobutanal -> NADPH + H+ + 4abut | cytosol | - | - | -
L-Arginine:glycine amidinotransferase | L-Arginine + 4abut -> Ornithine + 4-Guanidinobutanoate | cytosol | - | - | -
L-Ornithine:2-oxo-acid aminotransferase | 2-Oxoglutarate + Ornithine <-> L-Glutamate + glu5sa | cytosol | - | - | -
L-Glutamate 5-semialdehyde:NAD+ oxidoreductase | H2O + NAD + glu5sa <-> NADH + L-Glutamate + H+ | cytosol | - | - | -
L-Ornithine ammonia-lyase(cyclizing) | Ornithine <-> NH3 + L-Proline | cytosol | - | - | -
alpha-Aminobutyryl histidine hydrolase | L-Histidine + 4abut -> H2O + Homocarnosine | cytosol | - | - | -
L-Arginine:oxygen 2-oxidoreductase (decarboxylating) | O2 + L-Arginine -> H2O + CO2 + 4-Guanidinobutanamide | cytosol | - | - | -
N-(omega)-Hydroxyarginine,NADPH:oxygen oxidoreductase(nitric-oxide-forming) | NADPH + 2 O2 + H+ + 2 N-(omega)-Hydroxyarginine -> 2 H2O + NADP + 2 citr-L + 2 no | cytosol | - | - | -
N4-Acetylaminobutanal:NAD+ oxidoreductase | H2O + NAD + N4-Acetylaminobutanal -> NADH + H+ + 4-Acetamidobutanoate | cytosol | - | - | -

Subsystem: Arginine and proline metabolism